One subsystem of Lactobacillus johnsonii strain 117q (Tjmoutinho/Lactobacillus), a genome-scale metabolic model of Lactobacillus johnsonii: 7 reactions and 2 genes.
The model file names no subsystems; reactions are grouped by the subsystem or pathway that their identifiers have in BiGG, VMH, KEGG or MetaCyc, so a group may be only a fragment of its pathway.

- H2O + NAD + 3-Methylsalicylaldehyde <-> NADH + 2 H+ + 3-Methylsalicylate in the cytosol. rxn04723 (EC 1.2.1.-), encoded by 33959_._331_._peg_._959.
- NAD + (2-Naphthyl)methanol <-> NADH + H+ + 2-Naphthaldehyde in the cytosol. (2-naphthyl)methanol:NAD+ oxidoreductase (EC 1.1.1.1), encoded by 33959_._331_._peg_._734.
- H2O + NAD + 2-Naphthaldehyde <-> NADH + 2 H+ + 2-Naphthoic acid in the cytosol. rxn04737 (EC 1.2.1.-), encoded by 33959_._331_._peg_._959.
- H2O + NAD + Salicylaldehyde <-> NADH + 2 H+ + SALC in the cytosol. salicylaldehyde:NAD+ oxidoreductase (EC 1.2.1.-, 1.2.1.65), encoded by 33959_._331_._peg_._959.
- NAD + 1-Naphthalenemethanol <-> NADH + H+ + 1-Naphthaldehyde in the cytosol. 1-hydroxymethylnaphthalene:NAD+ oxidoreductase (EC 1.1.1.1), encoded by 33959_._331_._peg_._734.
- H2O + NAD + 1-Naphthaldehyde <-> NADH + 2 H+ + 1-Naphthoic acid in the cytosol. rxn04727 (EC 1.2.1.-), encoded by 33959_._331_._peg_._959.
- H2O + NAD + 4-Hydroxymethylsalicylaldehyde <-> NADH + 2 H+ + 4-Hydroxymethylsalicylate in the cytosol. rxn04744 (EC 1.2.1.-), encoded by 33959_._331_._peg_._959.

Subsystem: Naphthalene degradation